Integrated_model_2008_MOPS_acetate_lb1000_GPR_C0605_bio080 (medeirosfilho1/Integration-paeruginosa): Tyrosine, Tryptophan, and Phenylalanine Metabolism
Organism: Pseudomonas aeruginosa PAO1
29 reactions.
The model file names no subsystems; reactions are grouped by the subsystem or pathway that their identifiers have in BiGG, VMH, KEGG or MetaCyc, so a group may be only a fragment of its pathway.

1. Anthranilate phosphoribosyltransferase (ANPRT), EC 2.4.2.18
   Anthranilate + 5-Phospho-alpha-D-ribose 1-diphosphate → Diphosphate + N-(5-Phospho-D-ribosyl)anthranilate  (cytosol)

2. 3-dehydroquinate synthase (DHQS), EC 4.2.3.4
   2-Dehydro-3-deoxy-D-arabino-heptonate 7-phosphate → 3-Dehydroquinate + Phosphate  (cytosol)

3. Indole-3-glycerol-phosphate synthase (IGPS), EC 4.1.1.48
   1-(2-Carboxyphenylamino)-1-deoxy-D-ribulose 5-phosphate + H+ → C'-(3-Indolyl)-glycerol 3-phosphate + CO2 + H2O  (cytosol)

4. Tryptophan synthase (indoleglycerol phosphate) (TRPS1), EC 4.2.1.20
   C'-(3-Indolyl)-glycerol 3-phosphate + L-Serine → Glyceraldehyde 3-phosphate + H2O + L-Tryptophan  (cytosol)

5. Shikimate kinase (SHKK), EC 2.7.1.71
   ATP C10H12N5O13P3 + Shikimate → ADP C10H12N5O10P2 + H+ + Shikimate 5-phosphate  (cytosol)

6. 3-phosphoshikimate 1-carboxyvinyltransferase (PSCVT_f), EC 2.5.1.19
   Phosphoenolpyruvate + Shikimate 5-phosphate → 5-O-(1-Carboxyvinyl)-3-phosphoshikimate + Phosphate  (cytosol)

7. Chorismate synthase (CHORS), EC 4.2.3.5
   5-O-(1-Carboxyvinyl)-3-phosphoshikimate → Chorismate + Phosphate  (cytosol)

8. Chorismate mutase (CHORM), EC 5.4.99.5
   Chorismate → Prephenate  (cytosol)

9. Prephenate dehydrogenase (PPND), EC 1.3.1.12
   NAD+ + Prephenate → 3-(4-Hydroxyphenyl)pyruvate + CO2 + NADH  (cytosol)

10. Tyrosine transaminase (TYRTA_b), EC 2.6.1.1, 2.6.1.5, 2.6.1.57
   3-(4-Hydroxyphenyl)pyruvate + L-Glutamate → 2-Oxoglutarate + L-Tyrosine  (cytosol)

11. Phenylalanine transaminase (PHETA1_f), EC 2.6.1.1, 2.6.1.5, 2.6.1.57
   2-Oxoglutarate + L-Phenylalanine → L-Glutamate + Phenylpyruvate  (cytosol)

12. Phenylalanine transaminase (PHETA1_b), EC 2.6.1.1, 2.6.1.5, 2.6.1.57
   L-Glutamate + Phenylpyruvate → 2-Oxoglutarate + L-Phenylalanine  (cytosol)

13. Phenylalanine transaminase (PHETA1_f), EC 2.6.1.1, 2.6.1.5, 2.6.1.57
   2-Oxoglutarate + L-Phenylalanine → L-Glutamate + Phenylpyruvate  (cytosol)

14. Phenylalanine transaminase (PHETA1_b), EC 2.6.1.1, 2.6.1.5, 2.6.1.57
   L-Glutamate + Phenylpyruvate → 2-Oxoglutarate + L-Phenylalanine  (cytosol)

15. Tyrosine transaminase (TYRTA_f), EC 2.6.1.1, 2.6.1.5, 2.6.1.57
   2-Oxoglutarate + L-Tyrosine → 3-(4-Hydroxyphenyl)pyruvate + L-Glutamate  (cytosol)

16. Tyrosine transaminase (TYRTA_b), EC 2.6.1.1, 2.6.1.5, 2.6.1.57
   3-(4-Hydroxyphenyl)pyruvate + L-Glutamate → 2-Oxoglutarate + L-Tyrosine  (cytosol)

17. Tyrosine transaminase (TYRTA_f), EC 2.6.1.1, 2.6.1.5, 2.6.1.57
   2-Oxoglutarate + L-Tyrosine → 3-(4-Hydroxyphenyl)pyruvate + L-Glutamate  (cytosol)

18. Tyrosine transaminase (TYRTA_b), EC 2.6.1.1, 2.6.1.5, 2.6.1.57
   3-(4-Hydroxyphenyl)pyruvate + L-Glutamate → 2-Oxoglutarate + L-Tyrosine  (cytosol)

19. Tyrosine transaminase (TYRTA_f), EC 2.6.1.1, 2.6.1.5, 2.6.1.57
   2-Oxoglutarate + L-Tyrosine → 3-(4-Hydroxyphenyl)pyruvate + L-Glutamate  (cytosol)

20. Tyrosine transaminase (TYRTA_b), EC 2.6.1.1, 2.6.1.5, 2.6.1.57
   3-(4-Hydroxyphenyl)pyruvate + L-Glutamate → 2-Oxoglutarate + L-Tyrosine  (cytosol)

21. Tyrosine transaminase (TYRTA_f), EC 2.6.1.1, 2.6.1.5, 2.6.1.57
   2-Oxoglutarate + L-Tyrosine → 3-(4-Hydroxyphenyl)pyruvate + L-Glutamate  (cytosol)

22. Tyrosine transaminase (TYRTA_b), EC 2.6.1.1, 2.6.1.5, 2.6.1.57
   3-(4-Hydroxyphenyl)pyruvate + L-Glutamate → 2-Oxoglutarate + L-Tyrosine  (cytosol)

23. Tyrosine transaminase (TYRTA_f), EC 2.6.1.1, 2.6.1.5, 2.6.1.57
   2-Oxoglutarate + L-Tyrosine → 3-(4-Hydroxyphenyl)pyruvate + L-Glutamate  (cytosol)

24. Tyrosine transaminase (TYRTA_b), EC 2.6.1.1, 2.6.1.5, 2.6.1.57
   3-(4-Hydroxyphenyl)pyruvate + L-Glutamate → 2-Oxoglutarate + L-Tyrosine  (cytosol)

25. Tyrosine transaminase (TYRTA_f), EC 2.6.1.1, 2.6.1.5, 2.6.1.57
   2-Oxoglutarate + L-Tyrosine → 3-(4-Hydroxyphenyl)pyruvate + L-Glutamate  (cytosol)

26. Tyrosine transaminase (TYRTA_b), EC 2.6.1.1, 2.6.1.5, 2.6.1.57
   3-(4-Hydroxyphenyl)pyruvate + L-Glutamate → 2-Oxoglutarate + L-Tyrosine  (cytosol)

27. Tyrosine transaminase (TYRTA_f), EC 2.6.1.1, 2.6.1.5, 2.6.1.57
   2-Oxoglutarate + L-Tyrosine → 3-(4-Hydroxyphenyl)pyruvate + L-Glutamate  (cytosol)

28. Prephenate dehydratase (PPNDH), EC 4.2.1.51, 4.2.1.91
   H+ + Prephenate → CO2 + H2O + Phenylpyruvate  (cytosol)

29. 3-phosphoshikimate 1-carboxyvinyltransferase (PSCVT_b), EC 2.5.1.19
   5-O-(1-Carboxyvinyl)-3-phosphoshikimate + Phosphate → Phosphoenolpyruvate + Shikimate 5-phosphate  (cytosol)